A KEGG organism pathway
Organism: Herbaspirillum seropedicae Z67 (Prokaryotes > Bacteria > Betaproteobacteria > Herbaspirillum)
Genes are placed on KEGG's reference pathway by orthology. The organism may not use every step.

Interactions and regulation (reference wiring, genes placed by orthology):
Key: -> activation, -| inhibition, => induced expression, =| repressed expression, --- binding, -+- dissociation, ..> indirect effect, -/- lost interaction, ... state change.
ACP92_03110 [cheA] group (ACP92_03110 [cheA], ACP92_08470 [cheA], ACP92_14950 [cheA], ACP92_15535 [cheA], ACP92_12365 [cheA]) -> ACP92_03100 [cheY] group (ACP92_03100 [cheY], ACP92_09860 [cheY], ACP92_10120 [cheY], ACP92_07810 [cheY], ACP92_08435 [cheY], ACP92_08465 [cheY], ACP92_08480 [cheY], ACP92_12345 [cheY], ACP92_14955 [cheY]); ACP92_03130 [cheB] group (ACP92_03130 [cheB], ACP92_10115 [cheB], ACP92_08450 [cheB], ACP92_16920 [cheB]); ACP92_09755 [cheV]/ACP92_18605 [cheV] (phosphorylation)
ACP92_03130 [cheB] group -> ACP92_06825 [mcp] group (ACP92_06825 [mcp], ACP92_17570 [mcp], ACP92_06465 [mcp], ACP92_14615 [mcp], ACP92_04200 [mcp], ACP92_23205 [mcp], ACP92_04885 [mcp], ACP92_00150 [mcp], ACP92_01280 [mcp], ACP92_02265 [mcp], ACP92_02680 [mcp], ACP92_03095 [mcp], ACP92_03115 [mcp], ACP92_05720 [mcp], ACP92_07315 [mcp], ACP92_06285 [mcp], ACP92_06340 [mcp], ACP92_06690 [mcp], ACP92_08440 [mcp], ACP92_08495 [mcp], ACP92_10100 [mcp], ACP92_10800 [mcp], ACP92_22680 [mcp], ACP92_23025 [mcp], ACP92_23265 [mcp], ACP92_23895 [mcp], ACP92_15210 [mcp], ACP92_15790 [mcp], ACP92_15850 [mcp], ACP92_16185 [mcp], ACP92_17175 [mcp], ACP92_18545 [mcp], ACP92_18810 [mcp], ACP92_13665 [mcp], ACP92_06835 [mcp], ACP92_22655 [mcp], ACP92_19800 [tsr], ACP92_06290 [tsr], ACP92_14610 [tsr]); ACP92_02555 [aer]/ACP92_02230 [aer]/ACP92_15410 [aer] (demethylation, inhibition)
ACP92_02555 [aer]/ACP92_02230 [aer]/ACP92_15410 [aer] -> the complex of ACP92_03120 [cheW]/ACP92_08445 [cheW]/ACP92_14945 [cheW] + ACP92_03110 [cheA] group
ACP92_06825 [mcp] group -> the complex of ACP92_03120 [cheW]/ACP92_08445 [cheW]/ACP92_14945 [cheW] + ACP92_03110 [cheA] group
ACP92_03100 [cheY] group ..> the complex of ACP92_10260 [fliN] + fliM + fliG
the complex of ACP92_10260 [fliN] + fliM + fliG ..> the complex of ACP92_14970 [motA] + ACP92_21095 [motB]/ACP92_14965 [motB]
ACP92_10110 [cheD]/ACP92_21110 [cheD] -> ACP92_06825 [mcp] group; ACP92_02555 [aer]/ACP92_02230 [aer]/ACP92_15410 [aer]
ACP92_03125 [cheR] group (ACP92_03125 [cheR], ACP92_10105 [cheR], ACP92_08460 [cheR], ACP92_16925 [cheR]) -> ACP92_06825 [mcp] group; ACP92_02555 [aer]/ACP92_02230 [aer]/ACP92_15410 [aer] (methylation, inhibition)
ACP92_10125 [cheZ]/ACP92_15530 [cheZ] -| ACP92_03100 [cheY] group (dephosphorylation)
ACP92_10260 [fliN] -| ACP92_03100 [cheY] group (dephosphorylation)
D-Ribose -> ACP92_03635 [rbsB] group (ACP92_03635 [rbsB], ACP92_05260 [rbsB], ACP92_05315 [rbsB], ACP92_11470 [rbsB], ACP92_20090 [rbsB])
Serine -> ACP92_19800 [tsr]/ACP92_06290 [tsr]/ACP92_14610 [tsr]
ACP92_19800 [tsr]/ACP92_06290 [tsr]/ACP92_14610 [tsr] -> the complex of ACP92_03120 [cheW]/ACP92_08445 [cheW]/ACP92_14945 [cheW] + ACP92_03110 [cheA] group

Genes:
ACP92_06825: chemotaxis protein [K03406]
ACP92_17570: chemotaxis protein [K03406]
ACP92_06465: chemotaxis protein [K03406]
ACP92_14615: chemotaxis protein [K03406]
ACP92_04200: chemotaxis protein [K03406]
ACP92_23205: chemotaxis protein [K03406]
ACP92_04885: chemotaxis protein [K03406]
ACP92_00150: chemotaxis protein [K03406]
ACP92_01280: chemotaxis protein [K03406]
ACP92_02265: chemotaxis protein [K03406]
ACP92_02680: chemotaxis protein [K03406]
ACP92_03095: chemotaxis protein [K03406]
ACP92_03115: chemotaxis protein [K03406]
ACP92_05720: chemotaxis protein [K03406]
ACP92_07315: chemotaxis protein [K03406]
ACP92_06285: chemotaxis protein [K03406]
ACP92_06340: membrane protein [K03406]
ACP92_06690: membrane protein [K03406]
ACP92_08440: chemotaxis protein [K03406]
ACP92_08495: chemotaxis protein [K03406]
ACP92_10100: chemotaxis protein [K03406]
ACP92_10800: membrane protein [K03406]
ACP92_22680: chemotaxis protein [K03406]
ACP92_23025: chemotaxis protein [K03406]
ACP92_23265: membrane protein [K03406]
ACP92_23895: chemotaxis protein [K03406]
ACP92_15210: membrane protein [K03406]
ACP92_15790: chemotaxis protein [K03406]
ACP92_15850: chemotaxis protein [K03406]
ACP92_16185: chemotaxis protein [K03406]
ACP92_17175: chemotaxis protein [K03406]
ACP92_18545: chemotaxis protein [K03406]
ACP92_18810: chemotaxis protein [K03406]
ACP92_13665: chemotaxis protein [K03406]
ACP92_06835: chemotaxis protein [K03406]
ACP92_22655: chemotaxis protein [K03406]
ACP92_19800: chemotaxis protein [K05874]
ACP92_06290: membrane protein [K05874]
ACP92_14610: chemotaxis protein [K05874]
ACP92_02555: chemotaxis protein [K03776]
ACP92_02230: chemotaxis protein [K03776]
ACP92_15410: chemotaxis protein [K03776]
ACP92_03635: transcriptional regulator [K10439]
ACP92_05260: LacI family transcriptional regulator [K10439]
ACP92_05315: LacI family transcriptional regulator [K10439]
ACP92_11470: LacI family transcriptional regulator [K10439]
ACP92_20090: ABC transporter substrate-binding protein [K10439]
ACP92_03110: chemotaxis protein CheA [K03407; EC 2.7.13.3]
ACP92_08470: chemotaxis protein CheA [K03407; EC 2.7.13.3]
ACP92_14950: chemotaxis protein [K03407; EC 2.7.13.3]
ACP92_15535: chemotaxis protein CheA [K03407; EC 2.7.13.3]
ACP92_12365: chemotaxis protein CheA [K03407; EC 2.7.13.3]
ACP92_03120: chemotaxis protein CheW [K03408]
ACP92_08445: chemotaxis protein CheW [K03408]
ACP92_14945: chemotaxis protein CheW [K03408]
ACP92_03100: chemotaxis protein CheY [K03413]
ACP92_09860: histidine kinase [K03413]
ACP92_10120: chemotaxis protein CheY [K03413]
ACP92_07810: histidine kinase [K03413]
ACP92_08435: histidine kinase [K03413]
ACP92_08465: chemotaxis protein CheY [K03413]
ACP92_08480: chemotaxis protein CheY [K03413]
ACP92_12345: chemotaxis protein CheY [K03413]
ACP92_14955: Fis family transcriptional regulator [K03413]
ACP92_10125: chemotaxis protein CheZ [K03414]
ACP92_15530: chemotaxis protein CheZ [K03414]
ACP92_03130: chemotaxis protein [K03412; EC 3.1.1.61, 3.5.1.44]
ACP92_10115: chemotaxis protein [K03412; EC 3.1.1.61, 3.5.1.44]
ACP92_08450: chemotaxis protein CheY [K03412; EC 3.1.1.61, 3.5.1.44]
ACP92_16920: chemotaxis protein CheB [K03412; EC 3.1.1.61, 3.5.1.44]
ACP92_09755: chemotaxis protein CheV [K03415]
ACP92_18605: chemotaxis protein CheV [K03415]
ACP92_10110: chemotaxis protein CheD [K03411; EC 3.5.1.44]
ACP92_21110: chemotaxis protein CheD [K03411; EC 3.5.1.44]
ACP92_03125: SAM-dependent methyltransferase [K00575; EC 2.1.1.80]
ACP92_10105: chemotaxis protein CheR [K00575; EC 2.1.1.80]
ACP92_08460: chemotaxis protein [K00575; EC 2.1.1.80]
ACP92_16925: chemotaxis protein CheR [K00575; EC 2.1.1.80]
fliG (ACP92_10295): flagellar motor switch protein G [K02410]
fliM (ACP92_10265): flagellar motor switch protein FliM [K02416]
ACP92_10260: flagellar motor switch protein FliN [K02417]
ACP92_14970: flagellar motor protein MotA [K02556]
ACP92_21095: flagellar motor protein [K02557]
ACP92_14965: flagellar motor protein MotB [K02557]

Compounds on the reference map, across all species:
L-Aspartate; Dipeptide; D-Ribose; D-Galactose; Maltose; Serine

This pathway is Bacterial chemotaxis - Herbaspirillum seropedicae Z67.
KEGG pathway hsz02030
Class: Cellular Processes > Cell motility

Chemotaxis is the process by which cells sense chemical gradients in their environment and then move towards more favorable conditions. In chemotaxis, events at the receptors control autophosphorylation of the CheA histidine kinase, and the phosphohistidine is the substrate for the response regulator CheY, which catalyzes the transfer of the phosphoryl group to a conserved aspartate. The resulting CheY-P can interact with the switch mechanism in the motor. This interaction causes a change in behavior, such as in direction or speed of rotation of flagella.

Related pathways:
Flagellar assembly
